Lipopolysaccharide Biosynthesis / Recycling in Parabacteroides distasonis ATCC 8503
Subsystem of KBase model GCF_000012845.1, a genome-scale metabolic model of Parabacteroides distasonis ATCC 8503. It holds 10 reactions.
The model file names no subsystems; reactions are grouped by the subsystem or pathway that their identifiers have in BiGG, VMH, KEGG or MetaCyc, so a group may be only a fragment of its pathway.

1. LPS heptose kinase I (LPS core synthesis)
   ATP + heptosyl-heptosyl-kdo2-lipidA → ADP + 4 H+ + phospho-heptosyl-heptosyl-kdo2-lipidA  (cytosol)

2. heptosyltransferase III (LPS core synthesis)
   ADP-L-glycero-D-manno-heptose + phospho-heptosyl-heptosyl-kdo2-lipidA → ADP + heptosyl-phospho-heptosyl-heptosyl-kdo2-lipidA  (cytosol)

3. LPS heptose kinase II (LPS core synthesis)
   ATP + heptosyl-phospho-heptosyl-heptosyl-kdo2-lipidA → ADP + H+ + phospho-heptosyl-phospho-heptosyl-heptosyl-kdo2-lipidA  (cytosol)

4. 3-deoxy-D-manno-octulosonic acid transferase III (LPS core biosynthesis)
   CMP-KDO + phospho-heptosyl-phospho-heptosyl-heptosyl-kdo2-lipidA → CMP + H+ + kdo-phospho-heptosyl-phospho-heptosyl-heptosyl-kdo2-lipidA  (cytosol)

5. rhamnosyltransferase I (LPS core biosynthesis)
   4 H+ + dTDP-rhamnose + kdo-phospho-heptosyl-phospho-heptosyl-heptosyl-kdo2-lipidA → dTDP + inner core oligosaccharide lipid A  (cytosol)

6. glucosyltransferase I (LPS core synthesis)
   UDP-glucose + inner core oligosaccharide lipid A → UDP + 4 H+ + glucosyl-inner core oligosaccharide lipid A  (cytosol)

7. galactosyltransferase I (LPS core synthesis)
   UDP-glucose + glucosyl-inner core oligosaccharide lipid A → UDP + galactosyl-glucosyl-inner core oligosaccharide lipid A  (cytosol)

8. glucosyltransferase II (LPS core synthesis)
   UDP-glucose + galactosyl-glucosyl-inner core oligosaccharide lipid A → UDP + glucosyl-galactosyl-glucosyl-inner core oligosaccharide lipid A  (cytosol)

9. glucosyltransferase III (LPS core synthesis)
   UDP-glucose + glucosyl-galactosyl-glucosyl-inner core oligosaccharide lipid A → UDP + glucosyl-glucosyl-galactosyl-glucosyl-inner core oligosaccharide lipid A  (cytosol)

10. heptosyltransferase IV (LPS core synthesis)
   ADP-L-glycero-D-manno-heptose + glucosyl-glucosyl-galactosyl-glucosyl-inner core oligosaccharide lipid A → ADP + core oligosaccharide lipid A  (cytosol)